scoGEM: ATP-driven transport
Organism: Streptomyces coelicolor A3(2)
5 reactions and 20 genes.
The model file names no subsystems; reactions are grouped by the subsystem or pathway that their identifiers have in BiGG, VMH, KEGG or MetaCyc, so a group may be only a fragment of its pathway.

1. L-arginine transport via ABC system, EC 3.6.3.21
   L-Arginine [extracellular] + ATP [cytoplasm] + H2O [cytoplasm] → ADP [cytoplasm] + L-Arginine [cytoplasm] + H+ [cytoplasm] + Phosphate [cytoplasm]
   Genes: SCE20.05 [SCO2831] and SCE20.03 [SCO2829] and SCE20.04 [SCO2830] and SCE20.02 [SCO2828]

2. L-asparagine transport via ABC system/putative L-asparagine permease
   L-Asparagine [extracellular] + ATP [cytoplasm] + H2O [cytoplasm] → ADP [cytoplasm] + L-Asparagine [cytoplasm] + H+ [cytoplasm] + Phosphate [cytoplasm]
   Genes: SC5F2A.17 [SCO6734]

3. glycine transport via proton symport
   ATP [cytoplasm] + Glycine [extracellular] + H2O [cytoplasm] → ADP [cytoplasm] + Glycine [cytoplasm] + H+ [cytoplasm] + Phosphate [cytoplasm]

4. L-lysine transport via ABC system, EC 3.6.3.21
   ATP [cytoplasm] + H2O [cytoplasm] + L-Lysine [extracellular] → ADP [cytoplasm] + H+ [cytoplasm] + L-Lysine [cytoplasm] + Phosphate [cytoplasm]
   Genes: SCE20.05 [SCO2831] and SCE20.03 [SCO2829] and SCE20.04 [SCO2830] and SCE20.02 [SCO2828]

5. L-threonine transport via ABC system
   ATP [cytoplasm] + H2O [cytoplasm] + L-Threonine [extracellular] → ADP [cytoplasm] + H+ [cytoplasm] + Phosphate [cytoplasm] + L-Threonine [cytoplasm]
   Genes: (SCF42.19c [SCO0709] and SCF42.20c [SCO0710] and SCF42.17c [SCO0707] and SCF42.18c [SCO0708] and SCF42.16c [SCO0706]) or (SC7H2.25 [SCO2011] and SC7H2.26 [SCO2012] and SC7H2.23 [SCO2009] and SC7H2.24 [SCO2010] and SC7H2.22 [SCO2008]) or (SC8A11.09 [SCO7181] and SC8A11.10 [SCO7182] and SC8A11.11 [SCO7183] and SC8A11.12 [SCO7184] and SC8A11.13 [SCO7185])

Genes: SCE20.05, SCE20.03, SCE20.04, SCE20.02, SC5F2A.17, SCF42.19c, SCF42.20c, SCF42.17c, SCF42.18c, SCF42.16c, SC7H2.25, SC7H2.26, SC7H2.23, SC7H2.24, SC7H2.22, SC8A11.09, SC8A11.10, SC8A11.11, SC8A11.12, SC8A11.13